One subsystem of EMBL GEMs Mycobacterium icosiumassiliensis 8WA6, a genome-scale metabolic model of Mycobacterium icosiumassiliensis 8WA6: 5 reactions and 6 genes.
The model file names no subsystems; reactions are grouped by the subsystem or pathway that their identifiers have in BiGG, VMH, KEGG or MetaCyc, so a group may be only a fragment of its pathway.

1. Hydroxyacylglutathione hydrolase, EC 3.1.2.6
   H2O + (R)-S-Lactoylglutathione -> Reduced glutathione + H+ + D-Lactate  (cytosol)
   Genes: WP_067967132.1 or WP_096867699.1

2. Lacaldehyde reductase (R-propane-1,2-diol forming), EC 1.1.1.77
   H+ + D-Lactaldehyde + NADH <-> (R)-Propane-1,2-diol + NAD+  (cytosol)

3. Methylglyoxal synthase, EC 4.2.3.3
   Dihydroxyacetone phosphate -> Methylglyoxal + Phosphate  (cytosol)
   Genes: none (spontaneous)

4. Aldose reductase (methylglyoxal), EC 1.1.1.-
   H+ + Methylglyoxal + NADPH -> Acetol + NADP+  (cytosol)
   Genes: WP_067966610.1 or WP_067966877.1 or WP_067970842.1 or WP_067972343.1

5. L-Lactaldehyde:NADP+ 1-oxidoreductase, EC 1.2.1.49
   H+ + Methylglyoxal + NADPH -> L-Lactaldehyde + NADP+  (cytosol)

Genes: WP_067966610.1, WP_067966877.1, WP_067970842.1, WP_067972343.1, WP_067967132.1, WP_096867699.1

Subsystem: Methylglyoxal Metabolism